1639133.19 (emmamglass/ProbioticsAndWomensHealth): Folate biosynthesis
Organism: Citrobacter portucalensis
17 reactions and 21 genes.
The model file names no subsystems; reactions are grouped by the subsystem or pathway that their identifiers have in BiGG, VMH, KEGG or MetaCyc, so a group may be only a fragment of its pathway.
Identifiers like cyo:CD187_18085 are KEGG genes, often of other species, which seem to stand in for this genome's matching genes.

1. 7-carboxy-7-carbaguanine:ammonia ligase (ADP-forming) (rxn16824_c), EC 6.3.4.20
   2-amino-4-oxo-4,7-dihydro-3H-pyrrolo[2,3-d]pyrimidine-5-carboxylate + ATP + NH3 -> 7-Cyano-7-deazaguanine + H2O + ADP + Phosphate + H+  (cytosol)
   Genes: cyo:CD187_18085

2. Molybdenum Cofactor Biosynthesis Protein 1 (rxn24829_c), EC 4.1.99.18
   H2O + GTP -> 8-amino-2,12,12-trihydroxy-4,4a,5a,6,9,10,11,11a,12,12a-decahydro-[1,3,2]dioxaphosphinino[4',5':5,6]pyrano[3,2-g]pteridine 2-oxide + PPi + H+  (cytosol)
   Genes: cyo:CD187_16260 or mtuh:I917_06110

3. Aminodeoxychorismate Synthase (rxn20499_c), EC 2.6.1.85
   L-Glutamine + Chorismate <-> ADC + L-Glutamate  (cytosol)
   Genes: cpot:FOB25_13175 or rha:RHA1_ro06665 or cpot:FOB25_21740 or hco:LOKO_02855

4. 7,8-dihydrofolate synthetase (rxn19488_c), EC 6.3.2.12, 6.3.2.17
   ATP + L-Glutamate + Dihydropteroate -> ADP + Phosphate + H+ + Dihydrofolate  (cytosol)
   Genes: cpot:FOB25_18715

5. Aminodeoxychorismate Lyase (rxn19071_c), EC 4.1.3.38
   ADC -> Pyruvate + H+ + ABEE  (cytosol)
   Genes: cpot:FOB25_02405

6. (2-amino-4-hydroxy-7,8-dihydropteridin-6-yl)methyl-diphosphate:4-aminobenzoate 2-amino-4-hydroxydihydropteridine-6-methenyltransferase (rxn30380_c), EC 2.5.1.15
   ABEE + 2-Amino-4-hydroxy-6-hydroxymethyl-7-8-dihydropteridinediphosphate -> Dihydropteroate + PPi  (cytosol)
   Genes: cyo:CD187_02670

7. 2-Amino-4-hydroxy-6-hydroxymethyl-7,8-dihydropteridine:4- (rxn30369_c), EC 2.5.1.15
   6-hydroxymethyl dihydropterin + ABEE <-> H2O + Dihydropteroate  (cytosol)
   Genes: cyo:CD187_02670

8. Gtp 8,9-Hydrolase (rxn00302_c), EC 3.5.4.16
   H2O + GTP -> Formamidopyrimidine nucleoside triphosphate + H+  (cytosol)
   Genes: euu:ADJ67_04210 or cfd:CFNIH1_22055

9. Formamidopyrimidine Nucleoside Triphosphate Amidohydrolase (rxn03419_c), EC 3.5.4.16
   H2O + Formamidopyrimidine nucleoside triphosphate <-> 2,5-Diaminopyrimidine nucleoside triphosphate + Formate + H+  (cytosol)
   Genes: euu:ADJ67_04210 or cfd:CFNIH1_22055

10. 2,5-Diaminopyrimidine Nucleoside Triphosphate Mutase (rxn03421_c), EC 3.5.4.16
   2,5-Diaminopyrimidine nucleoside triphosphate <-> 2,5-Diamino-6-(5'-triphosphoryl-3',4'-trihydroxy-2'-oxopentyl)- amino-4-oxopyrimidine  (cytosol)
   Genes: euu:ADJ67_04210 or cfd:CFNIH1_22055

11. 2-Amino-4-Hydroxy-6-(Erythro-1,2,3-Trihydroxypropyl) Dihydropteridine Triphosphate Hydrolase (rxn03174_c), EC 3.5.4.16
   2,5-Diamino-6-(5'-triphosphoryl-3',4'-trihydroxy-2'-oxopentyl)- amino-4-oxopyrimidine -> H2O + 7,8-Dihydroneopterin 3'-triphosphate  (cytosol)
   Genes: euu:ADJ67_04210 or cfd:CFNIH1_22055

12. 2-Amino-4-Hydroxy-6-(Erythro-1,2,3-Trihydroxypropyl) Dihydropteridine Triphosphate Phosphohydrolase (Alkaline Optimum) (rxn03167_c), EC 3.1.3.1
   7,8-Dihydroneopterin 3'-triphosphate + 3 H2O -> Dihydroneopterin + 3 Phosphate + 2 H+  (cytosol)
   Genes: cpot:FOB25_05910 or bba:Bd3653 or llm:llmg_1854

13. Dihydroneopterin Aldolase (rxn30368_c), EC 4.1.2.25
   Dihydroneopterin <-> Glycolaldehyde + 6-hydroxymethyl dihydropterin  (cytosol)
   Genes: vbs:EGM51_03480 or cyo:CD187_03590

14. 2-amino-4-hydroxy-6-hydroxymethyldihydropteridine diphosphokinase (rxn30396_c), EC 2.7.6.3
   ATP + 6-hydroxymethyl dihydropterin <-> AMP + 2 H+ + 2-Amino-4-hydroxy-6-hydroxymethyl-7-8-dihydropteridinediphosphate  (cytosol)
   Genes: cyo:CD187_19790

15. 2-Amino-4-Hydroxy-6-(Erythro-1,2,3-Trihydroxypropyl) Dihydropteridine Triphosphate Lyase (rxn02986_c), EC 4.2.3.12
   7,8-Dihydroneopterin 3'-triphosphate <-> 6-Pyruvoyltetrahydropterin + Triphosphate  (cytosol)
   Genes: cyo:CD187_04995

16. 7,8-Dihydroneopterin 3'-Triphosphate Acetaldehyde-Lyase (6-Carboxy-5,6,7,8-Tetrahydropterin And Triphosphate-Forming) (rxn16806_c), EC 4.1.2.50
   H2O + 7,8-Dihydroneopterin 3'-triphosphate <-> 2-amino-4-oxo-3,4,5,6,7,8-hexahydropteridine-6-carboxylate + H+ + Acetaldehyde + Triphosphate  (cytosol)
   Genes: cyo:CD187_04995

17. Dihydroneopterin triphosphate pyrophosphatase (rxn03173_c), EC 3.6.1.-, 3.6.1.67
   H2O + 7,8-Dihydroneopterin 3'-triphosphate -> Dihydroneopterin phosphate + PPi + H+  (cytosol)
   Genes: cpot:FOB25_21470 or azd:CDA09_17720